One subsystem of AGORA2 Bacillus atrophaeus 1013 2, a genome-scale metabolic model of Bacillus atrophaeus 1013 2, version 2.01: 5 reactions and 6 genes.

reaction | equation | compartment | EC | gene rule | PMID
6-phospho-3-hexuloisomerase | D-arabino-6-Phospho-hex-3-ulose ⇌ D-Fructose 6-phosphate | cytosol | 5.3.1.27 | WP_003328038.1 | -
alpha,beta-Dihydroxyethyl-TPP:formaldehyde glycolaldehydetransferase | alpha,beta-Dihydroxyethyl-ThDP + formaldehyde ⇌ glycerone + H+ + Thiamine diphosphate | cytosol | - | dxs | -
D-Xylulose-5-phosphate:formaldehyde glycolaldehydetransferase | formaldehyde + D-xylulose 5-phosphate(2-) ⇌ glycerone + Glyceraldehyde 3-phosphate | cytosol | - | dxs | -
(2R)-O-phospho-3-sulfolactate sulfo-lyase | (2R)-O-phospho-3-sulfolactic acid ⇌ H+ + Phosphoenolpyruvate + Sulfite | cytosol | 4.4.1.19 | WP_003327639.1 or BATR132_RS03765 | -
S-(hydroxymethyl)glutathione:NADP+ oxidoreductase | S-(hydroxymethyl)glutathione(1-) + NADP+ ⇌ S-formylglutathionate(1-) + H+ + NADPH | cytosol | 1.1.1.284 | BATR132_RS06980 or WP_013390446.1 | -

Genes: WP_003328038.1, dxs, WP_003327639.1, BATR132_RS03765, BATR132_RS06980, WP_013390446.1

Subsystem: Methane metabolism